Chloroalkane and chloroalkene degradation in Lactobacillus crispatus
Subsystem of Lactobacillus crispatus strain VMC6 (Tjmoutinho/Lactobacillus), a genome-scale metabolic model of Lactobacillus crispatus. It holds 3 reactions and 5 genes.
The model file names no subsystems; reactions are grouped by the subsystem or pathway that their identifiers have in BiGG, VMH, KEGG or MetaCyc, so a group may be only a fragment of its pathway.

- NAD + trans-3-Chloro-2-propene-1-ol <=> NADH + H+ + 3-Chloroallyl aldehyde in the cytosol. trans-3-Chloro-2-propene-1-ol:NAD+ oxidoreductase (EC 1.1.1.1), encoded by 47770_._30_._peg_._1150 or 47770_._30_._peg_._1180 or 47770_._30_._peg_._1181 or 47770_._30_._peg_._2362.
- NAD + cis-3-Chloro-2-propene-1-ol <=> NADH + H+ + cis-3-Chloroallyl aldehyde in the cytosol. cis-3-Chloro-2-propene-1-ol:NAD+ oxidoreductase (EC 1.1.1.1), encoded by 47770_._30_._peg_._1150 or 47770_._30_._peg_._1180 or 47770_._30_._peg_._1181 or 47770_._30_._peg_._2362.
- H2O + Dichloromethane <=> Formaldehyde + 2 H+ + 2 Cl- in the cytosol. dichloromethane chloride-lyase (adding H2O; chloride-hydrolysing; formaldehyde-forming) (EC 4.5.1.3), encoded by 47770_._30_._peg_._1478.